One subsystem of AGORA2 Bacillus cereus BAG1X2 1, a genome-scale metabolic model of Bacillus cereus BAG1X2 1, version 2.01: 12 reactions and 10 genes.

reaction | equation | compartment | EC | gene rule | PMID
Cobinamide adenyltransferase | ATP + Cobinamide + H+ <=> Adenosyl cobinamide + triphosphate(5-) | cytosol | 2.5.1.17 | - | -
Adenosyl cobinamide kinase | Adenosyl cobinamide + ATP => Adenosyl cobinamide phosphate + ADP + H+ | cytosol | 2.7.1.156 | - | -
Adenosyl cobinamide phosphate guanyltransferase | Adenosyl cobinamide phosphate + GTP + H+ => Adenosine-GDP-cobinamide + Diphosphate | cytosol | 2.7.1.156 | - | -
Adenosylcobalamin 5-phosphate synthase | Adenosine-GDP-cobinamide + N1-(alpha-D-ribosyl)-5,6-dimethylbenzimidazole => Adenosylcobalamin + GMP + H+ | cytosol | 3.1.3.73 | - | -
precorrin-5 C1-methyltransferase | S-Adenosyl-L-methionine + cobalt-precorrin 5 + H2O => Acetaldehyde + S-Adenosyl-L-homocysteine + cobalt-precorrin 6 + H+ | cytosol | 2.1.1.- | WP_016082457.1 or ICI_RS05305 | -
S adenosyl L methionine precorrin 1 C methyltransferase | S-Adenosyl-L-methionine + Precorrin 1 <=> S-Adenosyl-L-homocysteine + dihydrosirohydrochlorin | cytosol | - | ICI_RS06365 or ICI_RS09630 | -
S adenosyl L methionine uroporphyrinogen III C methyltransferase | S-Adenosyl-L-methionine + Uroporphyrinogen III <=> S-Adenosyl-L-homocysteine + H+ + Precorrin 1 | cytosol | - | ICI_RS09630 or ICI_RS06365 | -
sirohydrochlorin dehydrogenase (NAD) | dihydrosirohydrochlorin + NAD+ => H+ + NADH + sirohydrochlorin | cytosol | 1.3.1.76, 2.1.1.107 | 1053173.3.1273_2.peg or 1053173.3.1275_1.peg or 1053173.3.1944_1.peg or 1053173.3.1946_2.peg | -
sirohydrochlorin ferrochelatase | Fe2+ + sirohydrochlorin => 3 H+ + Siroheme | cytosol | 2.1.1.107, 1.3.1.76, 4.99.1.4 | - | -
Oxygen Independent coproporphyrinogen-III oxidase | 2 S-Adenosyl-L-methionine + Coproporphyrinogen III => 2 CO2 + 2 5-Deoxyadenosine + 2 L-methionine + Protoporphyrinogen IX | cytosol | 1.3.99.22 | ICI_RS03795 | -
cob(I)yrinic acid a,c-diamide adenosyltransferase | ATP + Cob(I)yrinate a,c diamide + H+ => Adenosyl cobyrinate diamide + triphosphate(5-) | cytosol | 2.5.1.17 | 1053173.3.1324_30.peg | -
alpha-ribazole 5-phosphate phosphatase | N1-(5-Phospho-alpha-D-ribosyl)-5,6-dimethylbenzimidazole + H2O => phosphate + N1-(alpha-D-ribosyl)-5,6-dimethylbenzimidazole | cytosol | 3.1.3.- | - | -

Subsystem: Vitamin B12 metabolism